Arthrobacter_sp__Leaf145_SEED_model (roschlec/phdproject): Phosphonate and phosphinate metabolism
Organism: Arthrobacter sp. Leaf145
3 reactions and 4 genes.
The model file names no subsystems; reactions are grouped by the subsystem or pathway that their identifiers have in BiGG, VMH, KEGG or MetaCyc, so a group may be only a fragment of its pathway.

- CTP + Ciliatine <=> PPi + H+ + CMPciliatine in the cytosol_0. CTP:ethanolamine-phosphate cytidylyltransferase (EC 2.7.7.14), encoded by fig|1736274.4.peg.3117.
- H2O + Phosphonoacetaldehyde => Phosphate + H+ + Acetaldehyde in the cytosol_0. 2-Phosphonoacetaldehyde phosphonohydrolase (EC 3.11.1.1), encoded by fig|1736274.4.peg.2249.
- H2O2 + Ciliatine <=> Phosphate + H+ + Aminoethanol in the cytosol_0. rxn02962 (EC 4.99.1.-), encoded by fig|1736274.4.peg.260 or fig|1736274.4.peg.244.